Zeatin biosynthesis in Pedobacter saltans (strain ATCC 51119 / DSM 12145 / JCM 21818 / LMG 10337 / NBRC 100064 / NCIMB 13643)
Subsystem of Path2Models BMID000000140509, a genome-scale metabolic model of Pedobacter saltans (strain ATCC 51119 / DSM 12145 / JCM 21818 / LMG 10337 / NBRC 100064 / NCIMB 13643). It holds 1 reaction and 1 gene.
The model assigns no subsystems; reactions are grouped by the KEGG pathway of their KEGG reaction, so a group may be only a fragment of its pathway. Arrows are two-way because the pipeline did not curate directions.

reaction | equation | compartment | EC | gene rule | PMID
delta2-isopentenyl-diphosphate:tRNA isopentenyltransferase | Dimethylallyl diphosphate + polynucleotide ⇌ diphosphate(3-) + tRNA containing 6-isopentenyladenosine | intracellular | 2.5.1.75, 2.5.1.8 | Pedsa_2261 | -